Flavone and flavonol biosynthesis in an organism or community that the file does not name
Subsystem of 166488Maize_C4GEM_vs1.0 (rtsantos3/RiceMM), a genome-scale metabolic model of an organism or community that the file does not name. It holds 3 reactions.
The model file names no subsystems; reactions are grouped by the subsystem or pathway that their identifiers have in BiGG, VMH, KEGG or MetaCyc, so a group may be only a fragment of its pathway.

1. O-methyltransferase 1
   S-Adenosyl-L-methionine + Quercetin => S-Adenosyl-L-homocysteine + 3',4',5,7-Tetrahydroxy-3-methoxyflavone  (cytosol )

2. UDP-glucoronosyl/UDP-glucosyl transferase family protein
   UDP-glucose + Quercetin => UDP + Quercetin 3-O-glucoside  (cytosol )

3. UDP-glucoronosyl/UDP-glucosyl transferase family protein
   Kaempferol + UDP-glucose => Kaempferol 3-O-glucoside + UDP  (cytosol )